Model Exported from COBRA Toolbox (emilpaulitz/PCM): MetaCyc:pyrimidine deoxyribonucleotides de novo biosynthesis II
Organism: an organism or community that the file does not name
4 reactions and 1 gene.

1. ATP:dTDP phosphotransferase, EC 2.7.4.6
   Adenosine 5-triphosphate + H+, proton + dTDP <-> Adenosine 5-diphosphate + dTTP  (chloroplast)
   Genes: H0E87_022232

2. dUTP nucleotidohydrolase, EC 3.6.1.23
   H2O, water + H+, proton + dUTP -> Diphosphate, Pyrophosphate + dUMP  (chloroplast)
   Genes: unknown gene
   Note: Evidence and GPR from Uniprot or BRENDA

3. UTP:formate 2'-oxidoreductase, EC 1.1.98.6
   Formate + Uridine triphosphate + H+, proton -> H2O, water + CO2, carbon dioxide + dUTP  (chloroplast)
   Note: Evidence and GPR from Uniprot or BRENDA

4. dCTP aminohydrolase, EC 3.5.4.13
   H2O, water + dCTP -> Ammonia + 3 H+, proton + dUTP  (chloroplast)
   Note: Evidence and GPR from Uniprot or BRENDA